AGORA2 Staphylococcus aureus subsp aureus CGS01, a genome-scale metabolic model of Staphylococcus aureus subsp aureus CGS01: subsystems with one or two reactions

Polycyclic aromatic hydrocarbon degradation
1. Salicylate hydroxylase (EC 1.14.13.1)
   1-Hydroxy-2-naphthoate + 2 H+ + NADH + O2 => 1,2-Naphthalenediol + CO2 + H2O + NAD+  (cytosol)
   Genes: CGSSA01_RS18650
2. salicylate,NADH:oxygen oxidoreductase (1-hydroxylating, decarboxylating), EC 1.14.13.1
   H+ + NADH + O2 + Salicylic acid, o-Hydroxybenzoic acid => Catechol + CO2 + H2O + NAD+  (cytosol)
   Genes: CGSSA01_RS18650

Benzoate degradation
1. 4-oxalocrotonate tautomerase, EC 5.3.2.6
   2-Hydroxymuconate <=> 4-Oxalocrotonate  (cytosol)
   Genes: CGSSA01_RS27395

Aminobenzoate degradation
1. 4-Nitrophenyl phosphate phosphohydrolase, EC 3.1.3.1, 3.1.3.2, 3.1.3.41
   4-nitrophenyl phosphate(2-) + H2O => H+ + phosphate + 4-Hydroxynitrobenzene, p-Nitrophenol  (cytosol)
   Genes: CGSSA01_RS24380
2. Acylamide aminohydrolase, EC 3.5.1.4
   Benzamide + H2O => benzoate + Ammonium  (cytosol)
   Genes: CGSSA01_RS25610

Methane metabolism
1. D-arabino-3-Hexulose 6-phosphate formaldehyde-lyase, EC 4.1.2.43
   formaldehyde + D-ribulose 5-phosphate(2-) <=> D-arabino-6-Phospho-hex-3-ulose  (cytosol)
   Genes: CGSSA01_RS26595
2. 6-phospho-3-hexuloisomerase, EC 5.3.1.27
   D-arabino-6-Phospho-hex-3-ulose <=> D-Fructose 6-phosphate  (cytosol)
   Genes: CGSSA01_RS26600

Oxidative phosphorylation
1. Cytochrome Cbb3 oxidase (Ubiquinol), EC 1.10.3.10
   4 H+ [cytosol] + 0.5 O2 [cytosol] + Ubiquinol-8 [cytosol] => H2O [cytosol] + 4 H+ [extracellular space] + Ubiquinone-8 [cytosol]
   Genes: 543539.3.1196_12.peg or 543539.3.1197_11.peg or 543539.3.1198_9.peg or 543539.3.1199_10.peg
2. Inorganic Diphosphatase, EC 3.6.1.1
   H2O + Diphosphate => H+ + 2 phosphate  (cytosol)
   Genes: CGSSA01_RS27945

tRNA Charging
1. glutamyl-tRNA reductase, EC 1.2.1.70
   L-Glutamyl-tRNA(Glu) + H+ + NADPH => L-Glutamate 1-semialdehyde + NADP+ + tRNA (Glu)  (cytosol)
   Genes: CGSSA01_RS15945
2. Glutamyl-tRNA synthetase, EC 6.1.1.17
   ATP + L-glutamate + tRNA (Glu) => AMP + L-Glutamyl-tRNA(Glu) + Diphosphate  (cytosol)
   Genes: CGSSA01_RS26165

Miscellaneous
1. Carboxylic Acid Dissociation, EC 4.2.1.1
   CO2 + H2O <=> H+ + Bicarbonate  (cytosol)

Selenoamino acid metabolism
1. Cystathionine Gamma-Lyase, EC 4.4.1.1
   H2O + selenomethionine <=> 2-Oxobutanoate + Methaneselenol + Ammonium  (cytosol)
   Genes: 543539.3.1931.peg

Biosynthesis of siderophore group nonribosomal peptides
1. isochorismatase, EC 3.3.2.1
   H2O + Isochorismate => 2,3-Dihydro-2,3-dihydroxybenzoate + Pyruvate  (cytosol)
   Genes: CGSSA01_RS20065

Nitrogen metabolism
1. nitric oxide dioxygenase, EC 1.14.12.17
   NADH + 2 Nitric oxide + 2 O2 => H+ + NAD+ + 2 Nitrate  (cytosol)
   Genes: 543539.3.403_87.peg
2. nitric oxide dioxygenase, EC 1.14.12.17
   NADPH + 2 Nitric oxide + 2 O2 => H+ + NADP+ + 2 Nitrate  (cytosol)
   Genes: 543539.3.403_87.peg

Lipoate metabolism
1. RE1944, EC 2.3.1.65
   ATP + Lipoate <=> lipoyl-AMP(1-) + Diphosphate  (cytosol)
   Genes: CGSSA01_RS22115 or CGSSA01_RS19570

Sulfur metabolism
1. sulfite reductase (NADPH2), EC 1.8.1.2
   5 H+ + 3 NADPH + Sulfite => 3 H2O + Hydrogen sulfide + 3 NADP+  (cytosol)
   Genes: 543539.3.1651_15.peg
2. Thioredoxin reductase (EC 1.8.1.9)
   H+ + NADPH + Oxidized thioredoxin <=> NADP+ + Reduced thioredoxin  (cytosol)
   Genes: CGSSA01_RS22765 or CGSSA01_RS27255 or CGSSA01_RS20865

Others
1. Peptide-methionine thioredoxin-disulfide S-oxidoreductase
   H2O + Peptide-L-methionine + Oxidized thioredoxin <=> Peptide-L-methionine (R)-S-oxide + Reduced thioredoxin  (cytosol)
   Genes: CGSSA01_RS29655